MAGs_co_1157 (ParkinsonLab/ChickenGIT_modeling): chlorosalicylate degradation
Organism: an organism or community that the file does not name
3 reactions and 2 genes.

reaction | equation | compartment | EC | gene rule | PMID
3-oxoadipate:NAD+ oxidoreductase | H+ + NADH + Maleylacetate -> NAD + 3-Oxoadipate | cytosol | 1.3.1.32 | MAGs_co_1157_fna1_36843_38258 or MAGs_co_1157_fna6_9766_11169 | -
3-oxoadipate:NADP+ oxidoreductase | H+ + NADPH + Maleylacetate -> NADP + 3-Oxoadipate | cytosol | 1.3.1.32 | MAGs_co_1157_fna1_36843_38258 or MAGs_co_1157_fna6_9766_11169 | -
maleylacetate reductase | H+ + NADH + 5-Methylmaleylacetate -> NAD + 2-Methyl-3-oxoadipate | cytosol | 1.3.1.32 | MAGs_co_1157_fna1_36843_38258 or MAGs_co_1157_fna6_9766_11169 | -

Genes: MAGs_co_1157_fna1_36843_38258, MAGs_co_1157_fna6_9766_11169